Nicotinate and nicotinamide metabolism in an organism or community that the file does not name
Subsystem of HOT1A3_6OrMore_gapfill_model_SEED_model (wosnat/HOT1A3-model), a genome-scale metabolic model of an organism or community that the file does not name. It holds 8 reactions and 6 genes.
The model file names no subsystems; reactions are grouped by the subsystem or pathway that their identifiers have in BiGG, VMH, KEGG or MetaCyc, so a group may be only a fragment of its pathway.

1. NADPH:NAD+ oxidoreductase (B-specific), EC 1.6.1.1, 1.6.1.2, 1.6.1.3
   NAD + NADPH => NADH + NADP  (cytosol_0)
   Genes: ACZ81_RS16255

2. ATP:NAD+ 2'-phosphotransferase, EC 2.7.1.23
   ATP + NAD <=> NADP + ADP + H+  (cytosol_0)
   Genes: ACZ81_RS06990

3. L aspartate oxygen oxidoreductase, EC 1.4.3.16
   O2 + L-Aspartate => H2O2 + H+ + Iminoaspartate  (cytosol_0)
   Genes: ACZ81_RS13140

4. glycerone phosphate iminosuccinate alkyltransferase cyclizing, EC 2.5.1.72
   Glycerone-phosphate + Iminoaspartate => 2 H2O + Phosphate + Quinolinate  (cytosol_0)
   Genes: ACZ81_RS06460

5. Nicotinate nucleotide pyrophosphate phosphoribosyltransferase carboxylating, EC 2.4.2.19
   H+ + PRPP + Quinolinate => CO2 + PPi + Nicotinate ribonucleotide  (cytosol_0)
   Genes: ACZ81_RS14680

6. Deamino-NAD+ nucleotidohydrolase, EC 3.6.1.22, 3.6.1.9
   Nicotinate ribonucleotide + AMP + 2 H+ => Deamido-NAD + H2O  (cytosol_0)
   Genes: unknown gene

7. deamido NAD plus ammonia ligase AMP forming, EC 6.3.1.5, 6.3.5.1
   ATP + NH3 + Deamido-NAD => NAD + PPi + AMP + 2 H+  (cytosol_0)
   Genes: ACZ81_RS13180

8. L-aspartate:NADP+ oxidoreductase (deaminating), EC 1.4.1.21
   NADP + L-Aspartate => NADPH + Iminoaspartate + 2 H+  (cytosol_0)
   Genes: unknown gene